A KEGG organism pathway
Organism: Pseudomonas sp. MM213 (Prokaryotes > Bacteria > other Gammaproteobacteria > Pseudomonas)
Projected from a reference pathway through KEGG orthologs, so not all of it need apply to this organism.
Only part of this genome's gene assignments is listed here.

Genes
  fadD1 (K5R88_14050): long-chain-fatty-acid---CoA ligase [K01897; EC 6.2.1.3]
  fadD2 (K5R88_14055): long-chain-fatty-acid---CoA ligase [K01897; EC 6.2.1.3]
  nudC (K5R88_05020): NAD+ diphosphatase [K03426; EC 3.6.1.22]
  K5R88_14740: superoxide dismutase [Fe] [K04564; EC 1.15.1.1]

The pathway described above: Peroxisome - Pseudomonas sp. MM213
KEGG pathway psmd04146
Class: Cellular Processes > Transport and catabolism
